Valine, leucine and isoleucine biosynthesis in Firmicutes bacterium CAG:238 (metagenomic species pangenome msp_0392)
Subsystem of Gut microbiome atlas model msp_0392, a genome-scale metabolic model of Firmicutes bacterium CAG:238 (metagenomic species pangenome msp_0392). It holds 7 reactions.
The model file names no subsystems; reactions are grouped by the subsystem or pathway that their identifiers have in BiGG, VMH, KEGG or MetaCyc, so a group may be only a fragment of its pathway.

1. 3-Carboxy-3-hydroxy-4-methylpentanoate 3-methyl-2-oxobutanoate-lyase, EC 2.3.3.13, 4.1.3.12
   H2O + Acetyl-CoA + 3-Methyl-2-oxobutanoate => CoA + H+ + 2-Isopropylmalate  (cytosol)

2. 2-Isopropylmalate hydro-lyase, EC 4.2.1.33
   2-Isopropylmalate <=> H2O + 2-Isopropylmaleate  (cytosol)

3. 3-Isopropylmalate hydro-lyase, EC 4.2.1.33
   3-Isopropylmalate <=> H2O + 2-Isopropylmaleate  (cytosol)

4. L-Isoleucine:NAD+ oxidoreductase(deaminating), EC 1.4.1.9
   NADH + NH3 + H+ + 3MOP => H2O + NAD + L-Isoleucine  (cytosol)

5. (R)-2-Methylmalate hydro-lyase, EC 4.2.1.35
   D-Citramalate <=> H2O + Citraconate  (cytosol)

6. rxn02751
   H2O + Citraconate <=> D-erythro-3-Methylmalate  (cytosol)

7. 2-aceto-2-hydroxybutanoate synthase, EC 4.1.3.18
   Pyruvate + H+ + 2-Oxobutyrate => CO2 + 2-Aceto-2-hydroxybutanoate  (cytosol)